model_updatedBiggDatabase (BioSystemsUM/bit-analysis): Transport (part 2 of 4)
Organism: an organism or community that the file does not name
652 reactions and 93 genes.
The model file names no subsystems; reactions are grouped by the subsystem or pathway that their identifiers have in BiGG, VMH, KEGG or MetaCyc, so a group may be only a fragment of its pathway.

- thym c Thymine C5H6N2O2 [cytosol] + h p H+ [periplasm] => h c H+ [cytosol] + thym p Thymine C5H6N2O2 [periplasm]. thym c+h p→h c+thym p, no gene assigned.
- buts e Butanesulfonate C4H9O3S [extracellular space] + atp c ATP C10H12N5O13P3 [cytosol] + h2o c H2O H2O [cytosol] => pi c Phosphate [cytosol] + adp c ADP C10H12N5O10P2 [cytosol] + h c H+ [cytosol] + buts c Butanesulfonate C4H9O3S [cytosol]. atp c+h2o c+buts e→adp c+h c+pi c+buts c, no gene assigned.
- urea p Urea CH4N2O [periplasm] <=> urea c Urea CH4N2O [cytosol]. urea p⇌urea c, encoded by WP_002951781.
- urea e Urea CH4N2O [extracellular space] <=> urea c Urea CH4N2O [cytosol]. urea e⇌urea c, no gene assigned.
- h e H+ [extracellular space] + ser D e D-Serine [extracellular space] => h c H+ [cytosol] + ser D c D-Serine [cytosol]. h e+ser D e→h c+ser D c, no gene assigned.
- ala L his L e Ala His C9H14N4O3 [extracellular space] + atp c ATP C10H12N5O13P3 [cytosol] + h2o c H2O H2O [cytosol] => pi c Phosphate [cytosol] + adp c ADP C10H12N5O10P2 [cytosol] + h c H+ [cytosol] + ala L his L c Ala His C9H14N4O3 [cytosol]. atp c+h2o c+ala L his L e→adp c+h c+pi c+ala L his L c, no gene assigned.
- pgp140 c Phosphatidylglycerophosphate (ditetradecanoyl, n-C14:0) [cytosol] + atp c ATP C10H12N5O13P3 [cytosol] + h2o c H2O H2O [cytosol] => pi c Phosphate [cytosol] + adp c ADP C10H12N5O10P2 [cytosol] + h c H+ [cytosol] + pgp140 p Phosphatidylglycerophosphate (ditetradecanoyl, n-C14:0) [periplasm]. atp c+h2o c+pgp140 c→adp c+h c+pi c+pgp140 p, encoded by WP_014621430 or WP_014608084 or WP_011225561 or WP_014621923 or WP_014621922 or WP_014621319 or WP_011681019 or WP_002948640.
- 3gmp e Guanosine 3 phosphate C10H12N5O8P [extracellular space] => 3gmp_e_Guanosine 3 phosphate C10H12N5O8P_C10H12N5O8P [outside]. 3gmp_e⇌, no gene assigned.
- fe3dhbzs3 e 2-3-dihydroxybenzoylserine trimer-Fe-III [extracellular space] => fe3dhbzs3_e_2-3-dihydroxybenzoylserine trimer-Fe-III_C30FeH29N3O16 [outside]. fe3dhbzs3_e⇌, no gene assigned.
- ribflv e Riboflavin C17H20N4O6 [extracellular space] <=> ribflv_e_Riboflavin C17H20N4O6_C17H20N4O6 [outside]. ribflv_e⇌, no gene assigned.
- sula e Sulfoacetate C2H2O5S [extracellular space] => sula_e_Sulfoacetate C2H2O5S_C2H2O5S [outside]. sula_e⇌, no gene assigned.
- lipt e Lipoate C8H13O2S2 [extracellular space] => lipt_e_Lipoate C8H13O2S2_C8H13O2S2 [outside]. lipt_e⇌, no gene assigned.
- pgp120 c Phosphatidylglycerophosphate (didodecanoyl, n-C12:0) [cytosol] + atp c ATP C10H12N5O13P3 [cytosol] + h2o c H2O H2O [cytosol] => pi c Phosphate [cytosol] + adp c ADP C10H12N5O10P2 [cytosol] + h c H+ [cytosol] + pgp120 p Phosphatidylglycerophosphate (didodecanoyl, n-C12:0) [periplasm]. atp c+h2o c+pgp120 c→adp c+h c+pi c+pgp120 p, encoded by WP_014621430 or WP_014608084 or WP_011225561 or WP_014621923 or WP_014621922 or WP_014621319 or WP_011681019 or WP_002948640.
- nac e Nicotinate [extracellular space] <=> nac c Nicotinate [cytosol]. nac e⇌nac c, no gene assigned.
- metsox R L p L-methionine-R-sulfoxide [periplasm] + atp c ATP C10H12N5O13P3 [cytosol] + h2o c H2O H2O [cytosol] => pi c Phosphate [cytosol] + adp c ADP C10H12N5O10P2 [cytosol] + h c H+ [cytosol] + metsox R L c L-methionine-R-sulfoxide [cytosol]. atp c+h2o c+metsox R L p→adp c+h c+metsox R L c+pi c, no gene assigned.
- gly met L e Gly Met C7H14N2O3S [extracellular space] + atp c ATP C10H12N5O13P3 [cytosol] + h2o c H2O H2O [cytosol] => pi c Phosphate [cytosol] + adp c ADP C10H12N5O10P2 [cytosol] + h c H+ [cytosol] + gly met L c Gly Met C7H14N2O3S [cytosol]. atp c+h2o c+gly met L e→adp c+h c+pi c+gly met L c, no gene assigned.
- fecrm p Ferrichrome [periplasm] + atp c ATP C10H12N5O13P3 [cytosol] + h2o c H2O H2O [cytosol] => pi c Phosphate [cytosol] + adp c ADP C10H12N5O10P2 [cytosol] + h c H+ [cytosol] + fecrm c Ferrichrome [cytosol]. atp c+h2o c+fecrm p→adp c+fecrm c+h c+pi c (EC 3.6.3.34), no gene assigned.
- h e H+ [extracellular space] + pala e Palatinose C12H22O11 [extracellular space] => h c H+ [cytosol] + pala c Palatinose C12H22O11 [cytosol]. h e+pala e→h c+pala c, no gene assigned.
- mn2 e Manganese [extracellular space] + atp c ATP C10H12N5O13P3 [cytosol] + h2o c H2O H2O [cytosol] => pi c Phosphate [cytosol] + adp c ADP C10H12N5O10P2 [cytosol] + h c H+ [cytosol] + mn2 c Manganese [cytosol]. atp c+h2o c+mn2 e→adp c+h c+mn2 c+pi c (EC 3.6.3.35), no gene assigned.
- atp c ATP C10H12N5O13P3 [cytosol] + h2o c H2O H2O [cytosol] + met L p L-Methionine [periplasm] => pi c Phosphate [cytosol] + adp c ADP C10H12N5O10P2 [cytosol] + h c H+ [cytosol] + met L c L-Methionine [cytosol]. atp c+h2o c+met L p→adp c+h c+met L c+pi c, encoded by WP_002949605 and WP_002949604 and WP_002949597 and WP_011226304 and WP_014608646.
- h e H+ [extracellular space] + met L c L-Methionine [cytosol] => h c H+ [cytosol] + met L e L-Methionine [extracellular space]. met L c+h e→h c+met L e, no gene assigned.
- met L e L-Methionine [extracellular space] + atp c ATP C10H12N5O13P3 [cytosol] + h2o c H2O H2O [cytosol] => pi c Phosphate [cytosol] + adp c ADP C10H12N5O10P2 [cytosol] + h c H+ [cytosol] + met L c L-Methionine [cytosol]. atp c+h2o c+met L e→adp c+h c+met L c+pi c, encoded by WP_002949605 and WP_002949604 and WP_002949597 and WP_014608646 and WP_011680672.
- glyc c Glycerol [cytosol] <=> glyc p Glycerol [periplasm]. glyc c⇌glyc p, encoded by WP_002951781.
- gthrd e Reduced glutathione [extracellular space] => gthrd_e_Reduced glutathione_C10H16N3O6S [outside]. gthrd_e⇌, no gene assigned.
- arab L p L-Arabinose [periplasm] + atp c ATP C10H12N5O13P3 [cytosol] + h2o c H2O H2O [cytosol] => pi c Phosphate [cytosol] + adp c ADP C10H12N5O10P2 [cytosol] + h c H+ [cytosol] + arab L c L-Arabinose [cytosol]. atp c+h2o c+arab L p→adp c+arab L c+h c+pi c (EC 3.6.3.17), no gene assigned.
- LalaDgluMdapDala p L-alanine-D-glutamate-meso-2,6-diaminoheptanedioate-D-alanine [periplasm] + atp c ATP C10H12N5O13P3 [cytosol] + h2o c H2O H2O [cytosol] => pi c Phosphate [cytosol] + adp c ADP C10H12N5O10P2 [cytosol] + h c H+ [cytosol] + LalaDgluMdapDala c L-alanine-D-glutamate-meso-2,6-diaminoheptanedioate-D-alanine [cytosol]. atp c+h2o c+LalaDgluMdapDala p→LalaDgluMdapDala c+adp c+h c+pi c, no gene assigned.
- acolipa p 4-Amino-4-deoxy-L-arabinose modified core oligosaccharide lipid A [periplasm] + atp c ATP C10H12N5O13P3 [cytosol] + h2o c H2O H2O [cytosol] => pi c Phosphate [cytosol] + adp c ADP C10H12N5O10P2 [cytosol] + h c H+ [cytosol] + acolipa e 4-Amino-4-deoxy-L-arabinose modified core oligosaccharide lipid A [extracellular space]. atp c+h2o c+acolipa p→adp c+h c+pi c+acolipa e, no gene assigned.
- acolipa e 4-Amino-4-deoxy-L-arabinose modified core oligosaccharide lipid A [extracellular space] => acolipa_e_4-Amino-4-deoxy-L-arabinose modified core oligosaccharide lipid A_C181H314N3O103P4 [outside]. acolipa_e⇌, no gene assigned.
- dmso e Dimethyl sulfoxide [extracellular space] => dmso_e_Dimethyl sulfoxide_C2H6OS [outside]. dmso_e⇌, no gene assigned.
- atp c ATP C10H12N5O13P3 [cytosol] + h2o c H2O H2O [cytosol] + g3pi p Sn-Glycero-3-phospho-1-inositol [periplasm] => pi c Phosphate [cytosol] + adp c ADP C10H12N5O10P2 [cytosol] + h c H+ [cytosol] + g3pi c Sn-Glycero-3-phospho-1-inositol [cytosol]. atp c+h2o c+g3pi p→adp c+g3pi c+h c+pi c, no gene assigned.
- tartr L p L-tartrate [periplasm] <=> tartr L c L-tartrate [cytosol]. tartr L p⇌tartr L c, no gene assigned.
- 3ump e 3 UMP C9H11N2O9P [extracellular space] => 3ump_e_3 UMP C9H11N2O9P_C9H11N2O9P [outside]. 3ump_e⇌, no gene assigned.
- L alagly e L alanylglycine C5H10N2O3 [extracellular space] => L_alagly_e_L alanylglycine C5H10N2O3_C5H10N2O3 [outside]. L alagly e⇌, no gene assigned.
- cbi p Cobinamide [periplasm] + atp c ATP C10H12N5O13P3 [cytosol] + h2o c H2O H2O [cytosol] => pi c Phosphate [cytosol] + adp c ADP C10H12N5O10P2 [cytosol] + h c H+ [cytosol] + cbi c Cobinamide [cytosol]. atp c+h2o c+cbi p→adp c+cbi c+h c+pi c (EC 3.6.3.33), no gene assigned.
- gly pro L e Gly pro L C7H12N2O3 [extracellular space] + atp c ATP C10H12N5O13P3 [cytosol] + h2o c H2O H2O [cytosol] => pi c Phosphate [cytosol] + adp c ADP C10H12N5O10P2 [cytosol] + h c H+ [cytosol] + gly pro L c Gly pro L C7H12N2O3 [cytosol]. atp c+h2o c+gly pro L e→adp c+h c+pi c+gly pro L c, no gene assigned.
- istnt e Isethionate C2H5O4S [extracellular space] => istnt_e_Isethionate C2H5O4S_C2H5O4S [outside]. istnt_e⇌, no gene assigned.
- gly asn L e Gly asn L C6H11N3O4 [extracellular space] + atp c ATP C10H12N5O13P3 [cytosol] + h2o c H2O H2O [cytosol] => pi c Phosphate [cytosol] + gly asn L c Gly asn L C6H11N3O4 [cytosol] + adp c ADP C10H12N5O10P2 [cytosol] + h c H+ [cytosol]. atp c+h2o c+gly asn L e→adp c+h c+pi c+gly asn L c, no gene assigned.
- thiog e Thioglycolate C2H3O2S [extracellular space] => thiog_e_Thioglycolate C2H3O2S_C2H3O2S [outside]. thiog_e⇌, no gene assigned.
- gal p D-Galactose [periplasm] + atp c ATP C10H12N5O13P3 [cytosol] + h2o c H2O H2O [cytosol] => pi c Phosphate [cytosol] + adp c ADP C10H12N5O10P2 [cytosol] + h c H+ [cytosol] + gal c D-Galactose [cytosol]. atp c+h2o c+gal p→adp c+gal c+h c+pi c (EC 3.6.3.17), no gene assigned.
- metox e L Methionine S oxide C5H11NO3S [extracellular space] => metox_e_L Methionine S oxide C5H11NO3S_C5H11NO3S [outside]. metox_e⇌, no gene assigned.
- h e H+ [extracellular space] + asp L e L-Aspartate [extracellular space] => h c H+ [cytosol] + asp L c L-Aspartate [cytosol]. asp L e+h e→asp L c+h c, no gene assigned.
- glyc3p e Glycerol 3-phosphate [extracellular space] => glyc3p_e_Glycerol 3-phosphate_C3H7O6P [outside]. glyc3p_e⇌, no gene assigned.
- 12dgr140 p 1,2-Diacyl-sn-glycerol (ditetradecanoyl, n-C14:0) [periplasm] => 12dgr140 c 1,2-Diacyl-sn-glycerol (ditetradecanoyl, n-C14:0) [cytosol]. 12dgr140 p→12dgr140 c, no gene assigned.
- arbt e Arbutin C12H16O7 [extracellular space] => arbt_e_Arbutin C12H16O7_C12H16O7 [outside]. arbt_e⇌, no gene assigned.
- djenk e Djenkolate C7H14N2O4S2 [extracellular space] => djenk_e_Djenkolate C7H14N2O4S2_C7H14N2O4S2 [outside]. djenk_e⇌, no gene assigned.
- starch e Starch C12H20O10 [extracellular space] => starch_e_Starch C12H20O10_C12H20O10 [outside]. starch_e⇌, no gene assigned.
- minohp e Myo-Inositol hexakisphosphate [extracellular space] => minohp p Myo-Inositol hexakisphosphate [periplasm]. minohp e→minohp p, no gene assigned.
- 12dgr180 p 1,2-Diacyl-sn-glycerol (dioctadecanoyl, n-C18:0) [periplasm] => 12dgr180 c 1,2-Diacyl-sn-glycerol (dioctadecanoyl, n-C18:0) [cytosol]. 12dgr180 p→12dgr180 c, no gene assigned.
- ala L gln L e Ala Gln C8H15N3O4 [extracellular space] + atp c ATP C10H12N5O13P3 [cytosol] + h2o c H2O H2O [cytosol] => pi c Phosphate [cytosol] + adp c ADP C10H12N5O10P2 [cytosol] + h c H+ [cytosol] + ala L gln L c Ala Gln C8H15N3O4 [cytosol]. atp c+h2o c+ala L gln L e→adp c+h c+pi c+ala L gln L c, no gene assigned.
- fe2 p Fe2+ mitochondria [periplasm] + atp c ATP C10H12N5O13P3 [cytosol] + h2o c H2O H2O [cytosol] => pi c Phosphate [cytosol] + adp c ADP C10H12N5O10P2 [cytosol] + h c H+ [cytosol] + fe2 c Fe2+ mitochondria [cytosol]. atp c+h2o c+fe2 p→adp c+fe2 c+h c+pi c, encoded by WP_014621347.
- atp c ATP C10H12N5O13P3 [cytosol] + h2o c H2O H2O [cytosol] + g3pe p Sn-Glycero-3-phosphoethanolamine [periplasm] => pi c Phosphate [cytosol] + adp c ADP C10H12N5O10P2 [cytosol] + h c H+ [cytosol] + g3pe c Sn-Glycero-3-phosphoethanolamine [cytosol]. atp c+h2o c+g3pe p→adp c+g3pe c+h c+pi c, no gene assigned.
- halipa e Hepta-acylated KDO(2)-lipid (A) [extracellular space] => halipa_e_Hepta-acylated KDO(2)-lipid (A)_C126H226N2O40P2 [outside]. halipa_e⇌, no gene assigned.
- malthx p Maltohexaose [periplasm] + atp c ATP C10H12N5O13P3 [cytosol] + h2o c H2O H2O [cytosol] => pi c Phosphate [cytosol] + adp c ADP C10H12N5O10P2 [cytosol] + h c H+ [cytosol] + malthx c Maltohexaose [cytosol]. atp c+h2o c+malthx p→adp c+h c+malthx c+pi c, no gene assigned.
- h e H+ [extracellular space] + 2pg e D-Glycerate 2-phosphate [extracellular space] => h c H+ [cytosol] + 2pg c D-Glycerate 2-phosphate [cytosol]. h e+2pg e→2pg c+h c, no gene assigned.
- ppa e Propionate (n-C3:0) [extracellular space] => ppa_e_Propionate (n-C3:0)_C3H5O2 [outside]. ppa_e⇌, no gene assigned.
- glyc2p e Glycerol 2-phosphate [extracellular space] => glyc2p_e_Glycerol 2-phosphate_C3H7O6P [outside]. glyc2p_e⇌, no gene assigned.
- cys D p D-Cysteine [periplasm] + atp c ATP C10H12N5O13P3 [cytosol] + h2o c H2O H2O [cytosol] => pi c Phosphate [cytosol] + adp c ADP C10H12N5O10P2 [cytosol] + h c H+ [cytosol] + cys D c D-Cysteine [cytosol]. atp c+h2o c+cys D p→adp c+cys D c+h c+pi c, no gene assigned.
- h e H+ [extracellular space] + mn2 e Manganese [extracellular space] => h c H+ [cytosol] + mn2 c Manganese [cytosol]. h e+mn2 e→h c+mn2 c, encoded by WP_014621387.
- kokdolipidA e KO-KDO-LIPID A [extracellular space] => kokdolipidA_e_KO-KDO-LIPID A_C110H196N2O40P2 [outside]. kokdolipidA_e⇌, no gene assigned.
- pg161 c Phosphatidylglycerol (dihexadec-9-enoyl, n-C16:1) [cytosol] + atp c ATP C10H12N5O13P3 [cytosol] + h2o c H2O H2O [cytosol] => pi c Phosphate [cytosol] + adp c ADP C10H12N5O10P2 [cytosol] + pg161 p Phosphatidylglycerol (dihexadec-9-enoyl, n-C16:1) [periplasm] + h c H+ [cytosol]. atp c+h2o c+pg161 c→adp c+h c+pi c+pg161 p, encoded by WP_014621430 or WP_014608084 or WP_011225561 or WP_014621923 or WP_014621922 or WP_014621319 or WP_011681019 or WP_002948640.
- rib D p D-Ribose [periplasm] + atp c ATP C10H12N5O13P3 [cytosol] + h2o c H2O H2O [cytosol] => pi c Phosphate [cytosol] + adp c ADP C10H12N5O10P2 [cytosol] + h c H+ [cytosol] + rib D c D-Ribose [cytosol]. atp c+h2o c+rib D p→adp c+h c+pi c+rib D c (EC 3.6.3.17), no gene assigned.
- rib D c D-Ribose [cytosol] + atp c ATP C10H12N5O13P3 [cytosol] + h2o c H2O H2O [cytosol] => pi c Phosphate [cytosol] + adp c ADP C10H12N5O10P2 [cytosol] + h c H+ [cytosol] + rib D e D-Ribose [extracellular space]. atp c+h2o c+rib D c→adp c+h c+pi c+rib D e, no gene assigned.
- rib D e D-Ribose [extracellular space] + atp c ATP C10H12N5O13P3 [cytosol] + h2o c H2O H2O [cytosol] => pi c Phosphate [cytosol] + adp c ADP C10H12N5O10P2 [cytosol] + h c H+ [cytosol] + rib D c D-Ribose [cytosol]. atp c+h2o c+rib D e→adp c+h c+pi c+rib D c (EC 3.6.3.17), no gene assigned.
- sucr e Sucrose C12H22O11 [extracellular space] => sucr_e_Sucrose C12H22O11_C12H22O11 [outside]. sucr_e⇌, no gene assigned.
- h e H+ [extracellular space] + ribflv e Riboflavin C17H20N4O6 [extracellular space] => h c H+ [cytosol] + ribflv c Riboflavin C17H20N4O6 [cytosol]. h e+ribflv e→h c+ribflv c, no gene assigned.
- 2pg e D-Glycerate 2-phosphate [extracellular space] => 2pg_e_D-Glycerate 2-phosphate_C3H4O7P [outside]. 2pg_e⇌, no gene assigned.
- h2o e H2O H2O [extracellular space] <=> h2o c H2O H2O [cytosol]. h2o e⇌h2o c, no gene assigned.
- gly p Glycine [periplasm] + na1 p Sodium [periplasm] => na1 c Sodium [cytosol] + gly c Glycine [cytosol]. gly p+na1 p→gly c+na1 c, encoded by WP_014621564.
- raffin e Raffinose C18H32O16 [extracellular space] => raffin_e_Raffinose C18H32O16_C18H32O16 [outside]. raffin_e⇌, no gene assigned.
- n2o e Nitrous oxide [extracellular space] => n2o_e_Nitrous oxide_N2O [outside]. n2o_e⇌, no gene assigned.
- atp c ATP C10H12N5O13P3 [cytosol] + h2o c H2O H2O [cytosol] + hg2 c Mercury charged 2 Hg [cytosol] => pi c Phosphate [cytosol] + adp c ADP C10H12N5O10P2 [cytosol] + h c H+ [cytosol] + hg2 p Mercury charged 2 Hg [periplasm]. atp c+h2o c+hg2 c→adp c+h c+pi c+hg2 p, encoded by WP_014621884.
- cpgn p Coprogen [periplasm] + atp c ATP C10H12N5O13P3 [cytosol] + h2o c H2O H2O [cytosol] => pi c Phosphate [cytosol] + adp c ADP C10H12N5O10P2 [cytosol] + h c H+ [cytosol] + cpgn c Coprogen [cytosol]. atp c+h2o c+cpgn p→adp c+cpgn c+h c+pi c, no gene assigned.
- 6apa e 6 Aminopenicillanic acid C8H12N2O3S [extracellular space] => 6apa_e_6 Aminopenicillanic acid C8H12N2O3S_C8H12N2O3S [outside]. 6apa_e⇌, no gene assigned.
- pa120 c 1,2-didodecanoyl-sn-glycerol 3-phosphate [cytosol] + atp c ATP C10H12N5O13P3 [cytosol] + h2o c H2O H2O [cytosol] => pi c Phosphate [cytosol] + adp c ADP C10H12N5O10P2 [cytosol] + h c H+ [cytosol] + pa120 p 1,2-didodecanoyl-sn-glycerol 3-phosphate [periplasm]. atp c+h2o c+pa120 c→adp c+h c+pi c+pa120 p, encoded by WP_014621430 or WP_014608084 or WP_011225561 or WP_014621923 or WP_014621922 or WP_014621319 or WP_011681019 or WP_002948640.
- h e H+ [extracellular space] + cgly e Cys Gly C5H10N2O3S [extracellular space] => h c H+ [cytosol] + cgly c Cys Gly C5H10N2O3S [cytosol]. cgly e+h e→cgly c+h c, no gene assigned.
- ferrich_e_Ferrichrome C24H38FeN9O11 [extracellular space] + atp c ATP C10H12N5O13P3 [cytosol] + h2o c H2O H2O [cytosol] => pi c Phosphate [cytosol] + adp c ADP C10H12N5O10P2 [cytosol] + h c H+ [cytosol] + ferrich_c_Ferrichrome C24H38FeN9O11 [cytosol]. atp c+h2o c+ferrich e→adp c+h c+pi c+ferrich c, no gene assigned.
- hxa e Hexanoate (n-C6:0) [extracellular space] => hxa_e_Hexanoate (n-C6:0)_C6H11O2 [outside]. hxa_e⇌, no gene assigned.
- feoxam e Generic ferrioxamine-Fe-III [extracellular space] => feoxam_e_Generic ferrioxamine-Fe-III_C25H46FeN6O8 [outside]. feoxam_e⇌, no gene assigned.
- feoxam p Generic ferrioxamine-Fe-III [periplasm] + atp c ATP C10H12N5O13P3 [cytosol] + h2o c H2O H2O [cytosol] => pi c Phosphate [cytosol] + adp c ADP C10H12N5O10P2 [cytosol] + h c H+ [cytosol] + feoxam c Generic ferrioxamine-Fe-III [cytosol]. atp c+h2o c+feoxam p→adp c+feoxam c+h c+pi c, no gene assigned.
- 4hba c 4-Hydroxy-benzyl alcohol [cytosol] => 4hba_c_4-Hydroxy-benzyl alcohol_C7H8O2 [outside]. 4hba_c⇌, no gene assigned.
- eths e Ethanesulfonate C2H5O3S [extracellular space] => eths_e_Ethanesulfonate C2H5O3S_C2H5O3S [outside]. eths_e⇌, no gene assigned.
- feroxB p Ferrioxamine-B [periplasm] <=> feroxB c Ferrioxamine-B [cytosol]. feroxB p⇌feroxB c, no gene assigned.
- cu2 c Copper [cytosol] + atp c ATP C10H12N5O13P3 [cytosol] + h2o c H2O H2O [cytosol] => pi c Phosphate [cytosol] + adp c ADP C10H12N5O10P2 [cytosol] + h c H+ [cytosol] + cu2 e Copper [extracellular space]. atp c+cu2 c+h2o c→adp c+h c+pi c+cu2 e (EC 3.6.3.4), encoded by WP_014621884.
- gly asp L e Gly asp L C6H9N2O5 [extracellular space] => gly_asp__L_e_Gly asp L C6H9N2O5_C6H9N2O5 [outside]. gly asp L e⇌, no gene assigned.
- g3ps p Glycerophosphoserine [periplasm] + atp c ATP C10H12N5O13P3 [cytosol] + h2o c H2O H2O [cytosol] => pi c Phosphate [cytosol] + adp c ADP C10H12N5O10P2 [cytosol] + g3ps c Glycerophosphoserine [cytosol] + h c H+ [cytosol]. atp c+h2o c+g3ps p→adp c+g3ps c+h c+pi c, no gene assigned.
- cu c Cu+ [cytosol] + atp c ATP C10H12N5O13P3 [cytosol] + h2o c H2O H2O [cytosol] => pi c Phosphate [cytosol] + adp c ADP C10H12N5O10P2 [cytosol] + h c H+ [cytosol] + cu p Cu+ [periplasm]. atp c+cu c+h2o c→adp c+h c+pi c+cu p (EC 3.6.3.54), encoded by WP_014621884.
- chitob e Chitobiose C16H28N2O11 [extracellular space] => chitob p Chitobiose C16H28N2O11 [periplasm]. chitob e→chitob p, no gene assigned.
- h2s e Hydrogen sulfide [extracellular space] => h2s_e_Hydrogen sulfide_H2S [outside]. h2s_e⇌, no gene assigned.
- acgal1p e N-Acetyl-D-galactosamine 1-phosphate [extracellular space] => acgal1p_e_N-Acetyl-D-galactosamine 1-phosphate_C8H14NO9P [outside]. acgal1p_e⇌, no gene assigned.
- pg141 c Phosphatidylglycerol (ditetradec-7-enoyl, n-C14:1) [cytosol] + atp c ATP C10H12N5O13P3 [cytosol] + h2o c H2O H2O [cytosol] => pi c Phosphate [cytosol] + adp c ADP C10H12N5O10P2 [cytosol] + h c H+ [cytosol] + pg141 p Phosphatidylglycerol (ditetradec-7-enoyl, n-C14:1) [periplasm]. atp c+h2o c+pg141 c→adp c+h c+pi c+pg141 p, encoded by WP_014621430 or WP_014608084 or WP_011225561 or WP_014621923 or WP_014621922 or WP_014621319 or WP_011681019 or WP_002948640.
- nmn e NMN C11H14N2O8P [extracellular space] => nmn_e_NMN C11H14N2O8P_C11H14N2O8P [outside]. nmn_e⇌, no gene assigned.
- dextrin e Dextrin C12H20O10 [extracellular space] => dextrin_e_Dextrin C12H20O10_C12H20O10 [outside]. dextrin_e⇌, no gene assigned.
- nmn p NMN C11H14N2O8P [periplasm] + h2o c H2O H2O [cytosol] => ncam c Nicotinamide [cytosol] + r5p c Alpha-D-Ribose 5-phosphate [cytosol] + h c H+ [cytosol]. h2o c+nmn p→h c+ncam c+r5p c (EC 3.2.2.14), no gene assigned.
- lanth e Lanthionine C6H12N2O4S [extracellular space] => lanth_e_Lanthionine C6H12N2O4S_C6H12N2O4S [outside]. lanth_e⇌, no gene assigned.
- progly p L-Prolinylglycine [periplasm] + atp c ATP C10H12N5O13P3 [cytosol] + h2o c H2O H2O [cytosol] => pi c Phosphate [cytosol] + adp c ADP C10H12N5O10P2 [cytosol] + h c H+ [cytosol] + progly c L-Prolinylglycine [cytosol]. atp c+h2o c+progly p→adp c+h c+pi c+progly c, no gene assigned.
- gal1p e Alpha-D-Galactose 1-phosphate [extracellular space] => gal1p_e_Alpha-D-Galactose 1-phosphate_C6H11O9P [outside]. gal1p_e⇌, no gene assigned.
- pgp160 c Phosphatidylglycerophosphate (dihexadecanoyl, n-C16:0) [cytosol] + atp c ATP C10H12N5O13P3 [cytosol] + h2o c H2O H2O [cytosol] => pi c Phosphate [cytosol] + adp c ADP C10H12N5O10P2 [cytosol] + h c H+ [cytosol] + pgp160 p Phosphatidylglycerophosphate (dihexadecanoyl, n-C16:0) [periplasm]. atp c+h2o c+pgp160 c→adp c+h c+pi c+pgp160 p, encoded by WP_014621430 or WP_014608084 or WP_011225561 or WP_014621923 or WP_014621922 or WP_014621319 or WP_011681019 or WP_002948640.
- chols e Choline sulfate [extracellular space] => chols_e_Choline sulfate_C5H13NO4S [outside]. chols_e⇌, no gene assigned.
- hdca e Hexadecanoate (n-C16:0) [extracellular space] => hdca_e_Hexadecanoate (n-C16:0)_C16H31O2 [outside]. hdca_e⇌, no gene assigned. Closed in the default model.
- pgp180 c Phosphatidylglycerophosphate (dioctadecanoyl, n-C18:0) [cytosol] + atp c ATP C10H12N5O13P3 [cytosol] + h2o c H2O H2O [cytosol] => pi c Phosphate [cytosol] + adp c ADP C10H12N5O10P2 [cytosol] + h c H+ [cytosol] + pgp180 p Phosphatidylglycerophosphate (dioctadecanoyl, n-C18:0) [periplasm]. atp c+h2o c+pgp180 c→adp c+h c+pi c+pgp180 p, encoded by WP_014621430 or WP_014608084 or WP_011225561 or WP_014621923 or WP_014621922 or WP_014621319 or WP_011681019 or WP_002948640.
- sula e Sulfoacetate C2H2O5S [extracellular space] + atp c ATP C10H12N5O13P3 [cytosol] + h2o c H2O H2O [cytosol] => pi c Phosphate [cytosol] + adp c ADP C10H12N5O10P2 [cytosol] + h c H+ [cytosol] + sula c Sulfoacetate C2H2O5S [cytosol]. atp c+h2o c+sula e→adp c+h c+pi c+sula c, no gene assigned.
- cd2 c Cadmium [cytosol] + atp c ATP C10H12N5O13P3 [cytosol] + h2o c H2O H2O [cytosol] => pi c Phosphate [cytosol] + adp c ADP C10H12N5O10P2 [cytosol] + h c H+ [cytosol] + cd2 e Cadmium [extracellular space]. atp c+cd2 c+h2o c→adp c+h c+pi c+cd2 e (EC 3.6.3.3, 3.6.3.46), encoded by WP_014621884.
- tmp e Trimetaphosphate P3O9 [extracellular space] => tmp_e_Trimetaphosphate P3O9_P3O9 [outside]. tmp_e⇌, no gene assigned.
- glyb e Glycine betaine [extracellular space] <=> glyb p Glycine betaine [periplasm]. glyb e⇌glyb p, no gene assigned.
- glyb p Glycine betaine [periplasm] + atp c ATP C10H12N5O13P3 [cytosol] + h2o c H2O H2O [cytosol] => pi c Phosphate [cytosol] + adp c ADP C10H12N5O10P2 [cytosol] + h c H+ [cytosol] + glyb c Glycine betaine [cytosol]. atp c+h2o c+glyb p→adp c+glyb c+h c+pi c, no gene assigned.
- 12dgr120 p 1,2-Diacyl-sn-glycerol (didodecanoyl, n-C12:0) [periplasm] => 12dgr120 c 1,2-Diacyl-sn-glycerol (didodecanoyl, n-C12:0) [cytosol]. 12dgr120 p→12dgr120 c, no gene assigned.
- h2o2_e_Hydrogen peroxide_H2O2 [outside] => h2o2 e Hydrogen peroxide [extracellular space]. h2o2_e⇌, no gene assigned.
- au c Gold-Au [cytosol] + atp c ATP C10H12N5O13P3 [cytosol] + h2o c H2O H2O [cytosol] => pi c Phosphate [cytosol] + adp c ADP C10H12N5O10P2 [cytosol] + h c H+ [cytosol] + au p Gold-Au [periplasm]. atp c+h2o c+au c→adp c+h c+pi c+au p, encoded by WP_014621472 or WP_014621884.
- enlipa p Phosphoethanolamine KDO(2)-lipid (A) [periplasm] + atp c ATP C10H12N5O13P3 [cytosol] + h2o c H2O H2O [cytosol] => pi c Phosphate [cytosol] + adp c ADP C10H12N5O10P2 [cytosol] + h c H+ [cytosol] + enlipa e Phosphoethanolamine KDO(2)-lipid (A) [extracellular space]. atp c+h2o c+enlipa p→adp c+h c+pi c+enlipa e, no gene assigned.
- enlipa e Phosphoethanolamine KDO(2)-lipid (A) [extracellular space] => enlipa_e_Phosphoethanolamine KDO(2)-lipid (A)_C112H202N3O42P3 [outside]. enlipa_e⇌, no gene assigned.
- all D p D-Allose [periplasm] + atp c ATP C10H12N5O13P3 [cytosol] + h2o c H2O H2O [cytosol] => pi c Phosphate [cytosol] + adp c ADP C10H12N5O10P2 [cytosol] + h c H+ [cytosol] + all D c D-Allose [cytosol]. atp c+h2o c+all D p→adp c+all D c+h c+pi c, no gene assigned.
- g3pc p Sn-Glycero-3-phosphocholine [periplasm] + atp c ATP C10H12N5O13P3 [cytosol] + h2o c H2O H2O [cytosol] => pi c Phosphate [cytosol] + adp c ADP C10H12N5O10P2 [cytosol] + h c H+ [cytosol] + g3pc c Sn-Glycero-3-phosphocholine [cytosol]. atp c+h2o c+g3pc p→adp c+g3pc c+h c+pi c, no gene assigned.
- ala L gln L e Ala Gln C8H15N3O4 [extracellular space] => ala_L_gln__L_e_Ala Gln C8H15N3O4_C8H15N3O4 [outside]. ala L gln L e⇌, no gene assigned.
- 76 ps160 c Phosphatidylserine (dihexadecanoyl, n-C16:0) [cytosol] + 3 ps181 c Phosphatidylserine (dioctadec-11-enoyl, n-C18:1) [cytosol] + 4 ps161 c Phosphatidylserine (dihexadec-9-enoyl, n-C16:1) [cytosol] + 14 ps140 c Phosphatidylserine (ditetradecanoyl, n-C14:0) [cytosol] + 2 ps180 c Phosphatidylserine (dioctadecanoyl, n-C18:0) [cytosol] <=> 2 ps2_ST_p_Membrane phosphatidylserine mixture [periplasm]. 14.0ps140 c+76.0ps160 c+4.0ps161 c+2.0ps180 c+3.0ps181 c⇌2.0ps2 ST p, no gene assigned.
- atp c ATP C10H12N5O13P3 [cytosol] + h2o c H2O H2O [cytosol] + pa180 c 1,2-dioctadecanoyl-sn-glycerol 3-phosphate [cytosol] => pi c Phosphate [cytosol] + adp c ADP C10H12N5O10P2 [cytosol] + h c H+ [cytosol] + pa180 p 1,2-dioctadecanoyl-sn-glycerol 3-phosphate [periplasm]. atp c+h2o c+pa180 c→adp c+h c+pi c+pa180 p, encoded by WP_014621430 or WP_014608084 or WP_011225561 or WP_014621923 or WP_014621922 or WP_014621319 or WP_011681019 or WP_002948640.
- h e H+ [extracellular space] + glx e Glyoxylate [extracellular space] => h c H+ [cytosol] + glx c Glyoxylate [cytosol]. h e+glx e→glx c+h c, no gene assigned.
- chol p Choline C5H14NO [periplasm] + atp c ATP C10H12N5O13P3 [cytosol] + h2o c H2O H2O [cytosol] => pi c Phosphate [cytosol] + adp c ADP C10H12N5O10P2 [cytosol] + h c H+ [cytosol] + chol c Choline C5H14NO [cytosol]. atp c+h2o c+chol p→adp c+chol c+h c+pi c, no gene assigned.
- 12dgr161 p 1,2-Diacyl-sn-glycerol (dihexadec-9-enoyl, n-C16:1) [periplasm] => 12dgr161 c 1,2-Diacyl-sn-glycerol (dihexadec-9-enoyl, n-C16:1) [cytosol]. 12dgr161 p→12dgr161 c, no gene assigned.
- 12dgr141 p 1,2-Diacyl-sn-glycerol (ditetradec-7-enoyl, n-C14:1) [periplasm] => 12dgr141 c 1,2-Diacyl-sn-glycerol (ditetradec-7-enoyl, n-C14:1) [cytosol]. 12dgr141 p→12dgr141 c, no gene assigned.
- glyc c Glycerol [cytosol] <=> glyc e Glycerol [extracellular space]. glyc c⇌glyc e, encoded by WP_002951781.
- atp c ATP C10H12N5O13P3 [cytosol] + h2o c H2O H2O [cytosol] + ala L asp L e Ala L asp L C7H11N2O5 [extracellular space] => pi c Phosphate [cytosol] + adp c ADP C10H12N5O10P2 [cytosol] + h c H+ [cytosol] + ala L asp L c Ala L asp L C7H11N2O5 [cytosol]. atp c+h2o c+ala L asp L e→adp c+h c+pi c+ala L asp L c, no gene assigned.
- h e H+ [extracellular space] + xan e Xanthine [extracellular space] => h c H+ [cytosol] + xan c Xanthine [cytosol]. h e+xan e→h c+xan c, encoded by WP_011680858.
- ump e UMP C9H11N2O9P [extracellular space] => ump_e_UMP C9H11N2O9P_C9H11N2O9P [outside]. ump_e⇌, no gene assigned.
- 2hxmp e 2 Hydroxymethyl phenol C7H8O2 [extracellular space] => 2hxmp_e_2 Hydroxymethyl phenol C7H8O2_C7H8O2 [outside]. 2hxmp_e⇌, no gene assigned.
- isetac p Isethionic acid [periplasm] + atp c ATP C10H12N5O13P3 [cytosol] + h2o c H2O H2O [cytosol] => pi c Phosphate [cytosol] + adp c ADP C10H12N5O10P2 [cytosol] + h c H+ [cytosol] + isetac c Isethionic acid [cytosol]. atp c+h2o c+isetac p→adp c+h c+isetac c+pi c, no gene assigned.
- abt L e L Arabinitol C5H12O5 [extracellular space] => abt__L_e_L Arabinitol C5H12O5_C5H12O5 [outside]. abt L e⇌, no gene assigned.
- quin p Quinate [periplasm] <=> quin c Quinate [cytosol]. quin p⇌quin c, no gene assigned.
- fe2 e Fe2+ mitochondria [extracellular space] <=> fe2_e_Fe2+ mitochondria_Fe [outside]. fe2_e⇌, no gene assigned.
- bilea e Bile acid C24H39O5 [extracellular space] => bilea_e_Bile acid C24H39O5_C24H39O5 [outside]. bilea_e⇌, no gene assigned.
- adocbl p Adenosylcobalamin [periplasm] + atp c ATP C10H12N5O13P3 [cytosol] + h2o c H2O H2O [cytosol] => pi c Phosphate [cytosol] + adp c ADP C10H12N5O10P2 [cytosol] + h c H+ [cytosol] + adocbl c Adenosylcobalamin [cytosol]. atp c+h2o c+adocbl p→adocbl c+adp c+h c+pi c, no gene assigned.
- 3amba e 3 aminobutanoic acid C4H9NO2 [extracellular space] => 3amba_e_3 aminobutanoic acid C4H9NO2_C4H9NO2 [outside]. 3amba_e⇌, no gene assigned.
- mops e MOPS C7H14NO4S [extracellular space] => mops_e_MOPS C7H14NO4S_C7H14NO4S [outside]. mops_e⇌, no gene assigned.
- h2o e H2O H2O [extracellular space] <=> h2o_e_H2O H2O_H2O [outside]. h2o_e⇌, no gene assigned.
- melib e Melibiose C12H22O11 [extracellular space] + h e H+ [extracellular space] => h c H+ [cytosol] + melib c Melibiose C12H22O11 [cytosol]. h e+melib e→h c+melib c, no gene assigned.
- urate e Urate C5H4N4O3 [extracellular space] <=> urate_e_Urate C5H4N4O3_C5H4N4O3 [outside]. urate_e⇌, no gene assigned.
- fe3hox p Fe(III)hydroxamate [periplasm] + atp c ATP C10H12N5O13P3 [cytosol] + h2o c H2O H2O [cytosol] => pi c Phosphate [cytosol] + adp c ADP C10H12N5O10P2 [cytosol] + h c H+ [cytosol] + fe3hox c Fe(III)hydroxamate [cytosol]. atp c+h2o c+fe3hox p→adp c+fe3hox c+h c+pi c, no gene assigned.
- h e H+ [extracellular space] + k e Potassium [extracellular space] => h c H+ [cytosol] + k c Potassium [cytosol]. h e+k e→h c+k c, encoded by WP_002946492 and WP_037623174.
- salcn e Salicin C13H18O7 [extracellular space] => salcn_e_Salicin C13H18O7_C13H18O7 [outside]. salcn_e⇌, no gene assigned.
- thym e Thymine C5H6N2O2 [extracellular space] => thym_e_Thymine C5H6N2O2_C5H6N2O2 [outside]. thym_e⇌, no gene assigned.
- ala L p L-Alanine [periplasm] + na1 p Sodium [periplasm] => na1 c Sodium [cytosol] + ala L c L-Alanine [cytosol]. ala L p+na1 p→ala L c+na1 c, encoded by WP_014621564.
- h e H+ [extracellular space] + 3pg e 3-Phospho-D-glycerate [extracellular space] => h c H+ [cytosol] + 3pg c 3-Phospho-D-glycerate [cytosol]. h e+3pg e→3pg c+h c, no gene assigned.
- man1p e D-Mannose 1-phosphate [extracellular space] => man1p_e_D-Mannose 1-phosphate_C6H11O9P [outside]. man1p_e⇌, no gene assigned.
- madg e Alpha Methyl D glucoside C7H14O6 [extracellular space] => madg_e_Alpha Methyl D glucoside C7H14O6_C7H14O6 [outside]. madg_e⇌, no gene assigned.
- r5p e Alpha-D-Ribose 5-phosphate [extracellular space] => r5p_e_Alpha-D-Ribose 5-phosphate_C5H9O8P [outside]. r5p_e⇌, no gene assigned.
- pa140 c 1,2-ditetradecanoyl-sn-glycerol 3-phosphate [cytosol] + atp c ATP C10H12N5O13P3 [cytosol] + h2o c H2O H2O [cytosol] => pi c Phosphate [cytosol] + adp c ADP C10H12N5O10P2 [cytosol] + h c H+ [cytosol] + pa140 p 1,2-ditetradecanoyl-sn-glycerol 3-phosphate [periplasm]. atp c+h2o c+pa140 c→adp c+h c+pi c+pa140 p, encoded by WP_014621430 or WP_014608084 or WP_011225561 or WP_014621923 or WP_014621922 or WP_014621319 or WP_011681019 or WP_002948640.
- eca4colipa p (enterobacterial common antigen)x4 core oligosaccharide lipid A [periplasm] => eca4colipa e (enterobacterial common antigen)x4 core oligosaccharide lipid A [extracellular space]. eca4colipa p→eca4colipa e, no gene assigned.
- eca4colipa e (enterobacterial common antigen)x4 core oligosaccharide lipid A [extracellular space] => eca4colipa_e_(enterobacterial common antigen)x4 core oligosaccharide lipid A_C272H447N14O160P4 [outside]. eca4colipa_e⇌, no gene assigned.
- gly_glu__L_e_Gly glu L C7H11N2O5 [extracellular space] + atp c ATP C10H12N5O13P3 [cytosol] + h2o c H2O H2O [cytosol] => pi c Phosphate [cytosol] + adp c ADP C10H12N5O10P2 [cytosol] + h c H+ [cytosol] + gly glu L c Gly glu L C7H11N2O5 [cytosol]. atp c+h2o c+gly glu L e→adp c+h c+pi c+gly glu L c, no gene assigned.
- fe3dhbzs3 p 2-3-dihydroxybenzoylserine trimer-Fe-III [periplasm] + atp c ATP C10H12N5O13P3 [cytosol] + h2o c H2O H2O [cytosol] => pi c Phosphate [cytosol] + adp c ADP C10H12N5O10P2 [cytosol] + h c H+ [cytosol] + fe3dhbzs3 c 2-3-dihydroxybenzoylserine trimer-Fe-III [cytosol]. atp c+h2o c+fe3dhbzs3 p→adp c+h c+pi c+fe3dhbzs3 c, no gene assigned.
- feroxBfe p Ferrioxamine-B-fe [periplasm] + atp c ATP C10H12N5O13P3 [cytosol] + h2o c H2O H2O [cytosol] => pi c Phosphate [cytosol] + adp c ADP C10H12N5O10P2 [cytosol] + h c H+ [cytosol] + feroxBfe c Ferrioxamine-B-fe [cytosol]. atp c+h2o c+feroxBfe p→adp c+h c+pi c+feroxBfe c, no gene assigned.
- feenter p Fe-enterobactin [periplasm] + atp c ATP C10H12N5O13P3 [cytosol] + h2o c H2O H2O [cytosol] => feenter c Fe-enterobactin [cytosol] + pi c Phosphate [cytosol] + adp c ADP C10H12N5O10P2 [cytosol] + h c H+ [cytosol]. atp c+h2o c+feenter p→adp c+feenter c+h c+pi c (EC 3.6.3.34), no gene assigned.
- 3ntym e 3 Nitrotyramine C8H15N2 [extracellular space] => 3ntym_e_3 Nitrotyramine C8H15N2_C8H15N2 [outside]. 3ntym_e⇌, no gene assigned.
- thr L p L-Threonine [periplasm] + atp c ATP C10H12N5O13P3 [cytosol] + h2o c H2O H2O [cytosol] => pi c Phosphate [cytosol] + adp c ADP C10H12N5O10P2 [cytosol] + thr L c L-Threonine [cytosol] + h c H+ [cytosol]. atp c+h2o c+thr L p→adp c+h c+pi c+thr L c, no gene assigned.
- fe3dhbzs p Ferric 2,3-dihydroxybenzoylserine [periplasm] + atp c ATP C10H12N5O13P3 [cytosol] + h2o c H2O H2O [cytosol] => pi c Phosphate [cytosol] + adp c ADP C10H12N5O10P2 [cytosol] + h c H+ [cytosol] + fe3dhbzs c Ferric 2,3-dihydroxybenzoylserine [cytosol]. atp c+h2o c+fe3dhbzs p→adp c+fe3dhbzs c+h c+pi c, no gene assigned.
- subtilisin e Mature Bacillus subtilis subtilisin C1588H2486N436O518S6 [extracellular space] => subtilisin_e_Mature Bacillus subtilis subtilisin C1588H2486N436O518S6_C1588H2486N436O518S6 [outside]. subtilisin_e⇌, no gene assigned.
- pe180 c Phosphatidylethanolamine (dioctadecanoyl, n-C18:0) [cytosol] + atp c ATP C10H12N5O13P3 [cytosol] + h2o c H2O H2O [cytosol] => pi c Phosphate [cytosol] + adp c ADP C10H12N5O10P2 [cytosol] + pe180 p Phosphatidylethanolamine (dioctadecanoyl, n-C18:0) [periplasm] + h c H+ [cytosol]. atp c+h2o c+pe180 c→adp c+h c+pi c+pe180 p, encoded by WP_014621430 or WP_014608084 or WP_011225561 or WP_014621923 or WP_014621922 or WP_014621319 or WP_011681019 or WP_002948640.
- nac p Nicotinate [periplasm] => nac c Nicotinate [cytosol]. nac p→nac c, no gene assigned.
- pe181 c Phosphatidylethanolamine (dioctadec-11-enoyl, n-C18:1) [cytosol] + atp c ATP C10H12N5O13P3 [cytosol] + h2o c H2O H2O [cytosol] => pi c Phosphate [cytosol] + adp c ADP C10H12N5O10P2 [cytosol] + h c H+ [cytosol] + pe181 p Phosphatidylethanolamine (dioctadec-11-enoyl, n-C18:1) [periplasm]. atp c+h2o c+pe181 c→adp c+h c+pi c+pe181 p, encoded by WP_014621430 or WP_014608084 or WP_011225561 or WP_014621923 or WP_014621922 or WP_014621319 or WP_011681019 or WP_002948640.
- hexs e Hexanesulfonate C6H13O3S [extracellular space] => hexs_e_Hexanesulfonate C6H13O3S_C6H13O3S [outside]. hexs_e⇌, no gene assigned.
- atp c ATP C10H12N5O13P3 [cytosol] + h2o c H2O H2O [cytosol] + ile L p L-Isoleucine [periplasm] => pi c Phosphate [cytosol] + adp c ADP C10H12N5O10P2 [cytosol] + h c H+ [cytosol] + ile L c L-Isoleucine [cytosol]. atp c+h2o c+ile L p→adp c+h c+ile L c+pi c, no gene assigned.
- 23ccmp e 2',3'-Cyclic CMP [extracellular space] => 23ccmp_e_2',3'-Cyclic CMP_C9H11N3O7P [outside]. 23ccmp_e⇌, no gene assigned.
- dimp e DIMP C10H12N4O7P [extracellular space] => dimp_e_DIMP C10H12N4O7P_C10H11N4O7P [outside]. dimp_e⇌, no gene assigned.
- pac e Phenylacetic acid [extracellular space] => pac_e_Phenylacetic acid_C8H7O2 [outside]. pac_e⇌, no gene assigned.